Generated by homology with MetaCyc database (JunGeng/Microbiota-D3): N10-formyl-tetrahydrofolate biosynthesis
Organism: an organism or community that the file does not name
5 reactions and 4 genes.

reaction | equation | compartment | EC | gene rule | PMID
serine hydroxymethyltransferase;5,10-methylenetetrahydrofolate:glycine hydroxymethyltransferase | L-serine + H4PteGlun <=> glycine + (-)CH2H4folate + H2O | system | 2.1.2.1 | WP_076981377.1 | -
dTMP synthase;thymidylate synthase;5,10-methylenetetrahydrofolate:dUMP C-methyltransferase | dUMP + (-)CH2H4folate => DIHYDROFOLATE-GLU-N + dTMP | system | 2.1.1.45 | WP_056947596.1 or WP_056947598.1 | -
dihydrofolate reductase | DIHYDROFOLATE-GLU-N + NADPH + H+ => NADP+ + H4PteGlun | system | 1.5.1.3 | WP_056947598.1 | -
NADP-dependent methylene tetrahydrofolate dehydrogenase;NADP+-dependent methylenetetrahydrofolate dehydrogenase;NADP-dependent methylenetetrahydrofolate dehydrogenase;5,10-methylenetetrahydrofolate:NADP+ oxidoreductase | (-)CH2H4folate + NADP+ <=> 5-10-METHENYL-THF-GLU-N + NADPH | system | 1.5.1.5 | WP_056948321.1 | -
methenyl tetrahydrofolate cyclohydrolase;methenyltetrahydrofolate cyclohydrolase;5,10-methenyltetrahydrofolate 5-hydrolase (decyclizing);5,10-methenyl-tetrahydropteroyl-[gamma-Glu] 5-hydrolase (decyclizing) | 5-10-METHENYL-THF-GLU-N + H2O <=> FORMYL-THF-GLU-N + H+ | system | 3.5.4.9 | WP_056948321.1 | -